Bacillus_cereus_03BB108_SEED_model (yw595/SEED): Methane metabolism
Organism: Bacillus cereus 03BB108
3 reactions and 4 genes.
The model file names no subsystems; reactions are grouped by the subsystem or pathway that their identifiers have in BiGG, VMH, KEGG or MetaCyc, so a group may be only a fragment of its pathway.

1. D-Fructose-1,6-bisphosphate D-glyceraldehyde-3-phosphate-lyase (rxn00786), EC 4.1.2.13
   D-fructose-1,6-bisphosphate <-> Glycerone-phosphate + Glyceraldehyde3-phosphate  (cytosol)
   Genes: peg.3144

2. ATP:D-fructose-6-phosphate 1-phosphotransferase (rxn00545), EC 2.7.1.11
   ATP + D-fructose-6-phosphate <-> ADP + D-fructose-1,6-bisphosphate  (cytosol)
   Genes: peg.5119

3. D-Fructose-1,6-bisphosphate 1-phosphohydrolase (rxn00549), EC 3.1.3.11
   H2O + D-fructose-1,6-bisphosphate -> Phosphate + H+ + D-fructose-6-phosphate  (cytosol)
   Genes: (peg.3147) or (peg.1579)